The Consensus Genome-Scale Metabolic Model of Yeast (hongzhonglu/digital_cell_course): Galactose metabolism
Organism: Saccharomyces cerevisiae S288C
5 reactions and 2 genes.

reaction | equation | compartment | EC | gene rule | PMID
UTP-glucose-1-phosphate uridylyltransferase | D-glucose 1-phosphate + H+ + UTP <-> diphosphate + UDP-D-glucose | cytoplasm | 2.7.7.9 | YHL012W or UGP1 | 7588797
ATP:D-tagatose 6-phosphotransferase | ATP + D-tagatose -> ADP + H+ + D-tagatofuranose 6-phosphate | cytoplasm | 2.7.1.101 | - | -
D-tagatose 6-phosphate 4-epimerase | D-tagatofuranose 6-phosphate <-> D-fructose 6-phosphate | cytoplasm | - | - | -
a-galactosidase (stachyose) | H2O + stachyose -> D-galactose + raffinose | cytoplasm | 3.2.1.22 | - | -
stachyose synthase | sucrose + stachyose -> 2 raffinose | cytoplasm | 2.4.1.- | - | -